1203566.0 (lanl/friendlyNets): Peptidoglycan biosynthesis
Organism: Corynebacterium sp. KPL1859
8 reactions and 7 genes.
The model file names no subsystems; reactions are grouped by the subsystem or pathway that their identifiers have in BiGG, VMH, KEGG or MetaCyc, so a group may be only a fragment of its pathway.

- L-Lysine + UDP-N-acetylmuramoyl-L-alanyl-D-glutamate + ATP => UDP-N-acetylmuramoyl-L-alanyl-D-glutamyl-L-lysine + ADP + Phosphate + H+ in the cytosol. UDP-N-acetylmuramoyl-L-alanyl-D-glutamate:L-lysine gamma-ligase (ADP-forming) (EC 6.3.2.7), encoded by ERS80569.1.
- Ala-Ala + UDP-N-acetylmuramoyl-L-alanyl-gamma-D-glutamyl-L-lysine + ATP => ADP + Phosphate + H+ + UDPMurAc(oyl-L-Ala-D-gamma-Glu-L-Lys-D-Ala-D-Ala) in the cytosol. UDP-N-acetylmuramoyl-L-alanyl-D-glutamyl-L-lysine:alanyl-D-alanine (EC 6.3.2.10), encoded by ERS80568.1.
- Undecaprenylphosphate + UDPMurAc(oyl-L-Ala-D-gamma-Glu-L-Lys-D-Ala-D-Ala) <=> MurAc(oyl-L-Ala-D-gamma-Glu-L-Lys-D-Ala-D-Ala)-diphospho- undecaprenol + UMP in the cytosol. UDPMurAc(oyl-L-Ala-D-gamma-Glu-L-Lys-D-Ala-D-Ala):undecaprenyl-phosphate phospho-N-acetylmuramoyl-pentapeptide-transferase (EC 2.7.8.13), encoded by ERS80567.1.
- UDP-N-acetylmuramoyl-L-alanyl-D-glutamyl-6-carboxy-L-lysyl-D-alanyl- D-alanine + Undecaprenylphosphate <=> UMP + Undecaprenyl-diphospho-N-acetylmuramoyl-L-alanyl-D-glutamyl-meso-2-6-diaminopimeloyl-D-alanyl-D-alanine in the cytosol. UDP-N-acetylmuramoyl-L-alanyl-gamma-D-glutamyl-meso-2,6-diaminopimeloyl-D-alanyl-D-alanine:undecaprenyl-phosphate phospho-N-acetylmuramoyl-pentapeptide-transferase (EC 2.7.8.13), encoded by ERS80567.1.
- UDP-N-acetylglucosamine + Undecaprenyl-diphospho-N-acetylmuramoyl-L-alanyl-D-glutamyl-meso-2-6-diaminopimeloyl-D-alanyl-D-alanine <=> UDP + Undecaprenyl-diphospho-N-acetylmuramoyl--N-acetylglucosamine-L-ala-D-glu-meso-2-6-diaminopimeloyl-D-ala-D-ala in the cytosol. UDP-N-acetyl-D-glucosamine:undecaprenyl-diphospho-N-acetylmuramoyl-L-alanyl-gamma-D-glutamyl-meso-2,6-diaminopimeloyl-D-alanyl-D-alanine 4-beta-N-acetylglucosaminlytransferase (EC 2.4.1.227), encoded by ERS80564.1.
- UDP-N-acetylglucosamine + MurAc(oyl-L-Ala-D-gamma-Glu-L-Lys-D-Ala-D-Ala)-diphospho- undecaprenol <=> UDP + Undecaprenyl-diphospho-N-acetylmuramoyl-(N-acetylglucosamine)-L-alanyl-gamma-D-glutamyl-L-lysyl-D-alanyl-D-alanine in the cytosol. UDP-N-acetyl-D-glucosamine:N-acetyl-alpha-D-muramyl(oyl-L-Ala-gamma-D-Glu-L-Lys-D-Ala-D-Ala)-diphosphoundecaprenol 4-beta-N-acetylglucosaminlytransferase (EC 2.4.1.227), encoded by ERS80564.1.
- Undecaprenyl-diphospho-N-acetylmuramoyl-(N-acetylglucosamine)-L-alanyl-gamma-D-glutamyl-L-lysyl-D-alanyl-D-alanine + ATP + NH3 => Undecaprenyl-diphospho-N-acetylmuramoyl-(N-acetylglucosamine)-L-alanyl-D-isoglutaminyl-L-lysyl-D-alanyl-D-alanine + ADP + Phosphate + H+ in the cytosol. Undecaprenyl-diphospho-N-acetylmuramoyl-(N-acetylglucosamine)-L-alanyl-gamma-D-glutamyl-L-lysyl-D-alanyl-D-alanine:ammonia ligase (ADP-forming) (EC 6.3.5.-), encoded by ERS80626.1 or ERS80613.1.
- H2O + Bactoprenyl diphosphate => Phosphate + 2 H+ + Undecaprenylphosphate in the cytosol. Undecaprenyl-diphosphate phosphohydrolase (EC 3.6.1.27), encoded by ERS80734.1.

Genes: ERS80564.1, ERS80567.1, ERS80569.1, ERS80626.1, ERS80613.1, ERS80568.1, ERS80734.1